Cationic antimicrobial peptide (CAMP) resistance - Halomonas sp. XH26
KEGG pathway haxh01503
Organism: Halomonas sp. XH26 (Prokaryotes > Bacteria > other Gammaproteobacteria > Halomonas)
Projected from a reference pathway through KEGG orthologs, so not all of it need apply to this organism.
Only part of this genome's gene assignments is listed here.
Class: Human Diseases > Drug resistance: antimicrobial

Interactions and regulation (reference wiring, genes placed by orthology)
  J4377_04985 [acrA]/J4377_05770 [acrA]/J4377_13770 [acrA] binds J4377_04990 [acrB]/J4377_05765 [acrB]/J4377_13775 [acrB].
  The complex of J4377_04985 [acrA]/J4377_05770 [acrA]/J4377_13770 [acrA] + J4377_04990 [acrB]/J4377_05765 [acrB]/J4377_13775 [acrB] binds J4377_04980 [tolC]/J4377_14940 [tolC].
  lpxA activates KDO2-lipid A.

Genes
  lpxA (J4377_02805): UDP-N-acetylglucosamine acyltransferase [K00677; EC 2.3.1.129]
  J4377_04985: efflux RND transporter periplasmic adaptor subunit [K03585]
  J4377_05770: efflux RND transporter periplasmic adaptor subunit [K03585]
  J4377_13770: efflux RND transporter periplasmic adaptor subunit [K03585]
  J4377_04980: TolC family outer membrane protein [K12340]
  J4377_14940: TolC family protein [K12340]
  J4377_04990: efflux RND transporter permease subunit [K18138]
  J4377_05765: efflux RND transporter permease subunit [K18138]
  J4377_13775: efflux RND transporter permease subunit [K18138]
